85962.8 (emmamglass/PATHGENN): genome-scale metabolic model of Helicobacter pylori 26695
File 85962.8.sbml in the GitHub repository emmamglass/PATHGENN.

The model has 766 reactions, 856 metabolites and 459 genes. Metabolites by compartment: cytosol 818, extracellular 38.
The model file names no subsystems; reactions are grouped by the subsystem or pathway that their identifiers have in BiGG, VMH, KEGG or MetaCyc, so a group may be only a fragment of its pathway.

Subsystems (reactions, genes):
- Reactions with no subsystem: 73, 60
- Purine metabolism: 64, 40
- Exchange and demand reactions: 43, 0
- Pyrimidine metabolism: 42, 34
- Fatty acid biosynthesis: 40, 12
- Transport: 35, 0
- Cysteine and methionine metabolism: 19, 25
- Lipopolysaccharide biosynthesis: 19, 18
- Phenylalanine, tyrosine and tryptophan biosynthesis: 19, 21
- Ubiquinone and other terpenoid-quinone biosynthesis: 19, 13
- Glycine, serine and threonine metabolism: 18, 17
- Arginine and proline metabolism: 18, 15
- Glycolysis / Gluconeogenesis: 16, 21
- Amino sugar and nucleotide sugar metabolism: 16, 12
- Folate biosynthesis: 16, 14
- Glycerophospholipid metabolism: 15, 10
- Alanine, aspartate and glutamate metabolism: 15, 14
- Pentose phosphate pathway: 14, 14
- Porphyrin and chlorophyll metabolism: 13, 15
- Thiamine metabolism: 10, 9
- Lysine biosynthesis: 10, 11
- Nicotinate and nicotinamide metabolism: 10, 11
- Terpenoid backbone biosynthesis: 10, 9
- Pantothenate and CoA biosynthesis: 10, 7
- Glutathione metabolism: 9, 5
- Valine, leucine and isoleucine degradation: 8, 3
- Riboflavin metabolism: 8, 6
- Propanoate metabolism: 7, 11
- Citrate cycle (TCA cycle): 7, 8
- Fructose and mannose metabolism: 7, 7
- Pyruvate metabolism: 6, 8
- Selenocompound metabolism: 6, 13
- Biotin metabolism: 6, 5
- Glyoxylate and dicarboxylate metabolism: 6, 11
- Peptidoglycan biosynthesis: 6, 9
- Phenylalanine metabolism: 6, 7
- Methane metabolism: 5, 5
- Vitamin B6 metabolism: 5, 5
- Valine, leucine and isoleucine biosynthesis: 5, 1
- Drug metabolism - other enzymes: 4, 4
- Nitrogen metabolism: 4, 7
- Starch and sucrose metabolism: 4, 3
- Aminobenzoate degradation: 4, 5
- One carbon pool by folate: 4, 4
- Taurine and hypotaurine metabolism: 3, 5
- Ether lipid metabolism: 3, 2
- D-Glutamine and D-glutamate metabolism: 3, 3
- Nitrotoluene degradation: 3, 2
- Glycerolipid metabolism: 3, 3
- Drug metabolism - cytochrome P450: 3, 1
- Monoterpenoid biosynthesis: 3, 1
- L-lysine fermentation to acetate and butanoate: 3, 0
- Streptomycin biosynthesis: 2, 2
- Phenylpropanoid biosynthesis: 2, 1
- Fatty Acid Degradation: 2, 2
- Aminoacyl-tRNA biosynthesis: 2, 3
- molybdenum cofactor biosynthesis: 2, 4
- Sulfur metabolism: 2, 2
- Cyanoamino acid metabolism: 2, 2
- D-Alanine metabolism: 2, 2
- Carbon fixation in photosynthetic organisms: 2, 2
- Tryptophan metabolism: 2, 4
- Chloroalkane and chloroalkene degradation: 2, 3
- Naphthalene degradation: 2, 1
- Tyrosine metabolism: 2, 1
- beta-Alanine metabolism: 2, 3
- Kdo transfer to lipid IVA III (Chlamydia): 1, 3
- trehalose degradation I (low osmolarity): 1, 1
- benzoyl-CoA degradation I (aerobic): 1, 1
- Inositol phosphate metabolism: 1, 1
- Fatty acid elongation: 1, 1
- superpathway of (Kdo)2-lipid A biosynthesis: 1, 1
- Synthesis and degradation of ketone bodies: 1, 3
- cyanate degradation: 1, 4
- Biosynthesis of ansamycins: 1, 1
- Sphingolipid metabolism: 1, 1
- Steroid hormone biosynthesis: 1, 1
- Pentose and glucuronate interconversions: 1, 1
- Styrene degradation: 1, 2
- beta-alanine biosynthesis II: 1, 2
- enterobacterial common antigen biosynthesis: 1, 1
- Biosynthesis of unsaturated fatty acids: 1, 2
- base-degraded thiamine salvage: 1, 1
- Metabolism of xenobiotics by cytochrome P450: 1, 1
- Retinol metabolism: 1, 1
- Galactose metabolism: 1, 1
- Glycosphingolipid biosynthesis - ganglio series: 1, 1
- Limonene and pinene degradation: 1, 1
- S-methyl-5'-thioadenosine degradation III: 1, 1
- superpathway of seleno-compound metabolism: 1, 1
- Benzoate degradation: 1, 1
- Xylene degradation: 1, 1
- Lysine degradation: 1, 0
- iron reduction and absorption: 1, 0
- vanillin biosynthesis I: 1, 0
- L-arginine degradation VII (arginase 3 pathway): 1, 0
- pyruvate fermentation to ethanol II: 1, 0
- Toluene degradation: 1, 0
- C4 photosynthetic carbon assimilation cycle, NAD-ME type: 1, 0

Biomass reaction Biomass Reaction: 0.4 Protein biosynthesis + 0.15 RNA transcription + 0.05 DNA replication + 0.05 Lipid + 0.2 Cofactor Pool + 20 H2O + 20 ATP => Biomass + 20 ADP + 20 Phosphate